SRR9220328.asm1 (Gibbons-Lab/2021_microbiome_course_data): Carbohydrates and related molecules
Organism: an organism or community that the file does not name
13 reactions and 11 genes.
The model file names no subsystems; reactions are grouped by the subsystem or pathway that their identifiers have in BiGG, VMH, KEGG or MetaCyc, so a group may be only a fragment of its pathway.

1. Aldehyde dehydrogenase  propanal  NAD
   H2O + NAD+ + Propanal → 2 H+ + NADH + Propionate (n-C3:0)  (cytosol)
   Genes: k141_1_21

2. Aldehyde dehydrogenase  aminoacetaldehyde  NAD
   Aminoacetaldehyde C2H5NO + H2O + NAD+ → Glycine + 2 H+ + NADH  (cytosol)
   Genes: k141_1_21

3. Arabinose reductase, EC 1.1.1.2, 1.1.1.21
   L-Arabinose + H+ + NADPH ⇌ L Arabinitol + NADP+  (cytosol)
   Genes: k141_47_47

4. Beta glucosidase  cellobiose, EC 3.2.1.21, 3.2.1.74
   Cellobiose + H2O → 2 D-Glucose  (extracellular space)
   Genes: k141_52_186 or k141_64_81

5. Beta glucosidase  methyl alpha D glucoside, EC 3.2.1.21
   H2O + Alpha Methyl D glucoside → D-Glucose + Methanol  (extracellular space)
   Genes: k141_52_186

6. Beta glucosidase, EC 3.2.1.21
   H2O + Beta Methylglucoside → D-Glucose + Methanol  (extracellular space)
   Genes: k141_52_186

7. FORAMD, EC 3.5.1.49
   Formamide + H2O → Formate + Ammonium  (cytosol)
   Genes: k141_41_31

8. Glyoxalate carboligase, EC 4.1.1.47
   2 Glyoxylate + H+ → 2 Hydroxy 3 oxopropanoate + CO2  (cytosol)
   Genes: k141_56_161

9. 2 hydroxy 3 oxopropionate reductase  NAD, EC 1.1.1.60
   (R)-Glycerate + NAD+ ⇌ 2 Hydroxy 3 oxopropanoate + H+ + NADH  (cytosol)
   Genes: k141_38_11

10. Gluconokinase, EC 2.7.1.12
   ATP + D Gluconate ⇌ 6-Phospho-D-gluconate + ADP + H+  (cytosol)
   Genes: k141_61_27

11. Maltodextrin glucosidase  dextrin
   Dextrin + 2 H2O → 2 D-Glucose  (cytosol)
   Genes: k141_48_68

12. B phosphoglucomutase, EC 5.4.2.6
   Beta D glucose 6 phosphate ⇌ Beta D Glucose 1 phosphate  (cytosol)
   Genes: k141_32_43

13. Salicin 6 phosphate glucohydrolase, EC 3.2.1.86
   H2O + Salicin 6-phosphate → 2 Hydroxymethyl phenol + D-Glucose 6-phosphate  (cytosol)
   Genes: k141_52_186 or k141_52_187 or (k141_52_186 and k141_52_187)